One subsystem of 169435.91 (emmamglass/ProbioticsAndWomensHealth), a genome-scale metabolic model of Anaerotruncus colihominis: 23 reactions and 30 genes.
The model file names no subsystems; reactions are grouped by the subsystem or pathway that their identifiers have in BiGG, VMH, KEGG or MetaCyc, so a group may be only a fragment of its pathway.
Identifiers like ccel:CCDG5_1376 are KEGG genes, often of other species, which seem to stand in for this genome's matching genes.

1. Phosphoglycerate Dehydrogenase, EC 1.1.1.95
   3-Phosphoglycerate + NAD <=> 3-Phosphonooxypyruvate + NADH + H+  (cytosol)
   Genes: ccel:CCDG5_1376 or tpd:Teth39_1970 or cbei:LF65_05140 or capr:EQM14_09815

2. 3Php Transaminase, EC 2.6.1.52
   phosphoserine + 2-Oxoglutarate <=> L-Glutamate + 3-Phosphonooxypyruvate  (cytosol)
   Genes: capr:EQM14_14175

3. Rxn0-5234.M.Chlamyexp.L-Allo-Threonine, EC 4.1.2.48, 4.1.2.49, 4.1.2.5
   L-Allothreonine <=> Glycine + Acetaldehyde  (cytosol)
   Genes: emt:CPZ25_003295

4. 5,10-Methylenetetrahydrofolate:glycine hydroxymethyltransferase, EC 2.1.2.1
   Tetrahydrofolate + L-Serine <=> Glycine + 5-10-Methylenetetrahydrofolate + H2O  (cytosol)
   Genes: ccel:CCDG5_1952

5. Threonine Aldolase, EC 4.1.2.5
   L-Threonine <=> Glycine + Acetaldehyde  (cytosol)
   Genes: emt:CPZ25_003295

6. Aspartate Kinase, EC 2.7.2.4
   ATP + L-Aspartate <=> ADP + 4-Phospho-L-aspartate  (cytosol)
   Genes: zmo:ZMO1653 or ccel:CCDG5_0137

7. Aspartate-Semialdehyde Dehydrogenase, EC 1.2.1.11
   4-Phospho-L-aspartate + NADPH + H+ <=> L-Aspartate4-semialdehyde + NADP + Phosphate  (cytosol)
   Genes: kci:CKCE_0405 or rch:RUM_20430

8. Homoserine Dehydrogenase, EC 1.1.1.3
   NAD + L-Homoserine <=> NADH + H+ + L-Aspartate4-semialdehyde  (cytosol)
   Genes: ccel:CCDG5_0139

9. Homoserine Dehydrogenase, EC 1.1.1.3
   NADP + L-Homoserine <=> NADPH + H+ + L-Aspartate4-semialdehyde  (cytosol)
   Genes: ccel:CCDG5_0139

10. Creatine amidinohydrolase, EC 3.5.3.3
   Creatine + H2O => Urea + Sarcosine  (cytosol)
   Genes: malg:MALG_03308

11. R09800, EC 3.5.4.44
   Ectoine + H2O <=> (2S)-2-acetamido-4-aminobutanoate  (cytosol)
   Genes: hxa:Halxa_0592 or lao:AOX59_17770

12. N2-acetyl-L-2,4-diaminobutanoate amidohydrolase, EC 3.5.1.-, 3.5.1.125
   H2O + (2S)-2-acetamido-4-aminobutanoate <=> L-2,4-Diaminobutyrate + Acetate  (cytosol)
   Genes: bprs:CK3_07620

13. dihydrolipoylprotein:NAD+ oxidoreductase, EC 1.8.1.4
   Dihydrolipolprotein + NAD <=> Lipoylprotein + NADH + H+  (cytosol)
   Genes: csci:HDCHBGLK_02184

14. Betaine-Aldehyde Dehydrogenase, EC 1.2.1.8
   Betaine aldehyde + H2O + NAD <=> BET + NADH + 2 H+  (cytosol)
   Genes: star:G3545_24405

15. P-Cumic Alcohol:Nadp+ Oxidoreductase, EC 1.2.1.8
   H2O + NADP + Betaine aldehyde <=> NADPH + 2 H+ + BET  (cytosol)
   Genes: star:G3545_24405

16. D-Serine Ammonia-Lyase, EC 4.3.1.18
   D-Serine => NH3 + Pyruvate  (cytosol)
   Genes: bmyo:BG05_4193

17. ATP:L-homoserine O-phosphotransferase, EC 2.7.1.39
   L-Homoserine + ATP => O-Phospho-L-homoserine + ADP + H+  (cytosol)
   Genes: rus:RBI_I01991 or hsw:Hsw_PA0101

18. O-Phospho-L-homoserine phospho-lyase (adding water), EC 4.2.3.1, 4.2.99.2
   H2O + O-Phospho-L-homoserine => Phosphate + L-Threonine  (cytosol)
   Genes: ral:Rumal_3748

19. L-serine dehydratase, EC 4.3.1.19
   L-Threonine => NH3 + 2-Oxobutyrate  (cytosol)
   Genes: ciu:G4D55_09045

20. L-O-Phosphoserine phosphohydrolase, EC 3.1.3.3
   H2O + phosphoserine => Phosphate + L-Serine  (cytosol)
   Genes: ast:Asulf_00332

21. L-Serine Ammonia-Lyase, EC 4.2.1.13, 4.3.1.17, 4.3.1.19
   L-Serine => NH3 + Pyruvate  (cytosol)
   Genes: cbol:CGC65_12150 or tep:TepRe1_0399 or ciu:G4D55_09045 or cbol:CGC65_12155

22. Tryptophan Synthase, EC 4.2.1.20
   L-Serine + Indoleglycerol phosphate <=> H2O + L-Tryptophan + Glyceraldehyde3-phosphate  (cytosol)
   Genes: emt:CPZ25_019830

23. D-Glycerate Dehydrogenase, EC 1.1.1.26, 1.1.1.29, 1.1.1.81
   NAD + Glycerate <=> NADH + H+ + Hydroxypyruvate  (cytosol)
   Genes: capr:EQM14_11305 or bpro:PMF13cell1_02926

Subsystem: Glycine, serine and threonine metabolism